Riboflavin metabolism - Bacillus sp. X1(2014)
KEGG pathway gst00740
Organism: Bacillus sp. X1(2014) (Prokaryotes > Bacteria > Bacilli > Bacillus)
Projected from a reference pathway through KEGG orthologs, so not all of it need apply to this organism.
Class: Metabolism > Metabolism of cofactors and vitamins

[Riboflavin biosynthesis, plants and bacteria, GTP => riboflavin/FMN/FAD (module M00125, partly present)]
Step 1: GTP => 2,5-Diamino-6-(5-phospho-D-ribosylamino)pyrimidin-4(3H)-one. GTP + 4 H2O <=> Formate + 2,5-Diamino-6-(5-phospho-D-ribosylamino)pyrimidin-4(3H)-one + 2 Orthophosphate (R00425, EC 3.5.4.25). Catalysed by GTP cyclohydrolase II: HW35_12830.
Step 2: 2,5-Diamino-6-(5-phospho-D-ribosylamino)pyrimidin-4(3H)-one => 5-Amino-6-(5'-phosphoribosylamino)uracil. 2,5-Diamino-6-(5-phospho-D-ribosylamino)pyrimidin-4(3H)-one + H2O <=> 5-Amino-6-(5'-phosphoribosylamino)uracil + Ammonia (R03459, EC 3.5.4.26). Catalysed by diaminohydroxyphosphoribosylaminopyrimidine deaminase / 5-amino-6-(5-phosphoribosylamino)uracil reductase: HW35_12835.
Step 3: 5-Amino-6-(5'-phosphoribosylamino)uracil => 5-Amino-6-(5'-phospho-D-ribitylamino)uracil. 5-Amino-6-(5'-phospho-D-ribitylamino)uracil + NADP+ <=> 5-Amino-6-(5'-phosphoribosylamino)uracil + NADPH + H+ (R03458, EC 1.1.1.193). Catalysed by diaminohydroxyphosphoribosylaminopyrimidine deaminase / 5-amino-6-(5-phosphoribosylamino)uracil reductase: HW35_12835.
Step 4: 5-Amino-6-(5'-phospho-D-ribitylamino)uracil => 5-Amino-6-(1-D-ribitylamino)uracil. 5-Amino-6-(5'-phospho-D-ribitylamino)uracil + H2O <=> 5-Amino-6-(1-D-ribitylamino)uracil + Orthophosphate (R07280, EC 3.1.3.104). Catalysed by 5-amino-6-(5-phospho-D-ribitylamino)uracil phosphatase: HW35_15175.
Step 5: New starting compound: D-Ribulose 5-phosphate => L-3,4-Dihydroxybutan-2-one 4-phosphate. Reaction R07281. No gene is listed for this step.
Step 6: 5-Amino-6-(1-D-ribitylamino)uracil + L-3,4-Dihydroxybutan-2-one 4-phosphate => 6,7-Dimethyl-8-(D-ribityl)lumazine. 5-Amino-6-(1-D-ribitylamino)uracil + L-3,4-Dihydroxybutan-2-one 4-phosphate <=> 6,7-Dimethyl-8-(D-ribityl)lumazine + 2 H2O + Orthophosphate (R04457, EC 2.5.1.78). Catalysed by 6,7-dimethyl-8-ribityllumazine synthase: ribH (HW35_00075).
Step 7: 6,7-Dimethyl-8-(D-ribityl)lumazine => Riboflavin. 2 6,7-Dimethyl-8-(D-ribityl)lumazine <=> Riboflavin + 5-Amino-6-(1-D-ribitylamino)uracil (R00066, EC 2.5.1.9). Catalysed by riboflavin synthase: HW35_00065.
Step 8: Riboflavin => FMN. ATP + Riboflavin <=> ADP + FMN (R00549, EC 2.7.1.26). Catalysed by riboflavin kinase / FMN adenylyltransferase: HW35_16850.
Step 9: FMN => FAD. ATP + FMN <=> Diphosphate + FAD (R00161, EC 2.7.7.2). Catalysed by riboflavin kinase / FMN adenylyltransferase: HW35_16850.

[Further reactions]
- FMN => Reduced FMN. Reduced FMN + NADP+ <=> FMN + NADPH + H+ (R05706, EC 1.5.1.38). Catalysed by FMN reductase: HW35_01360.
- FAD => FADH2. FAD + NADPH + H+ <=> FADH2 + NADP+ (R09520, EC 1.5.1.45). Catalysed by FAD reductase [NAD(P)H]: HW35_13015.
- FAD => FADH2. FADH2 + NAD+ <=> FAD + NADH + H+ (R09748, EC 1.5.1.45). Catalysed by FAD reductase [NAD(P)H]: HW35_13015.
- Dimethylallyl diphosphate => Dimethylallyl phosphate. Dimethylallyl diphosphate + H2O <=> Dimethylallyl phosphate + Orthophosphate (R12896, EC 3.6.1.-). Catalysed by ADP-ribose diphosphatase: HW35_03745, HW35_12295.
- Prenol => Dimethylallyl phosphate. Prenol + ATP <=> Dimethylallyl phosphate + ADP (R12897, EC 2.7.1.-). Catalysed by hydroxyethylthiazole kinase: HW35_00665.
